Linoleate metabolism in Homo sapiens (part 3 of 3)
Subsystem of ecModel (SysBioChalmers/EnzymeConstrained_humanModels), a genome-scale metabolic model of Homo sapiens. It holds 438 reactions and 63 genes.

306. (No2)
   2.1786e-05 prot_P10635 [extracellular] + pmet_HMR_2456 [endoplasmic reticulum] -> 9(10)-EpOME [endoplasmic reticulum] + H2O [endoplasmic reticulum] + NADP+ [endoplasmic reticulum]
   Genes: CYP2D6

307. (No3)
   2.1786e-05 prot_P20815 [extracellular] + pmet_HMR_2456 [endoplasmic reticulum] -> 9(10)-EpOME [endoplasmic reticulum] + H2O [endoplasmic reticulum] + NADP+ [endoplasmic reticulum]
   Genes: CYP3A5

308. (No4)
   2.1786e-05 prot_P33260 [extracellular] + pmet_HMR_2456 [endoplasmic reticulum] -> 9(10)-EpOME [endoplasmic reticulum] + H2O [endoplasmic reticulum] + NADP+ [endoplasmic reticulum]
   Genes: CYP2C18

309. (No5)
   1.177e-05 prot_P05181 [extracellular] + pmet_HMR_2456 [endoplasmic reticulum] -> 9(10)-EpOME [endoplasmic reticulum] + H2O [endoplasmic reticulum] + NADP+ [endoplasmic reticulum]
   Genes: CYP2E1

310. (No6)
   2.1786e-05 prot_P51589 [extracellular] + pmet_HMR_2456 [endoplasmic reticulum] -> 9(10)-EpOME [endoplasmic reticulum] + H2O [endoplasmic reticulum] + NADP+ [endoplasmic reticulum]
   Genes: CYP2J2

311. (No7)
   5.3163e-06 prot_P11511 [extracellular] + pmet_HMR_2456 [endoplasmic reticulum] -> 9(10)-EpOME [endoplasmic reticulum] + H2O [endoplasmic reticulum] + NADP+ [endoplasmic reticulum]
   Genes: CYP19A1

312. (No8)
   2.1786e-05 prot_Q16678 [extracellular] + pmet_HMR_2456 [endoplasmic reticulum] -> 9(10)-EpOME [endoplasmic reticulum] + H2O [endoplasmic reticulum] + NADP+ [endoplasmic reticulum]
   Genes: CYP1B1

313. (No9)
   1.177e-05 prot_P11712 [extracellular] + pmet_HMR_2456 [endoplasmic reticulum] -> 9(10)-EpOME [endoplasmic reticulum] + H2O [endoplasmic reticulum] + NADP+ [endoplasmic reticulum]
   Genes: CYP2C9

314. (No10)
   2.1786e-05 prot_P10632 [extracellular] + pmet_HMR_2456 [endoplasmic reticulum] -> 9(10)-EpOME [endoplasmic reticulum] + H2O [endoplasmic reticulum] + NADP+ [endoplasmic reticulum]
   Genes: CYP2C8

315. (No11)
   2.1786e-05 prot_P04798 [extracellular] + pmet_HMR_2456 [endoplasmic reticulum] -> 9(10)-EpOME [endoplasmic reticulum] + H2O [endoplasmic reticulum] + NADP+ [endoplasmic reticulum]
   Genes: CYP1A1

316. (No12)
   2.1786e-05 prot_P05177 [extracellular] + pmet_HMR_2456 [endoplasmic reticulum] -> 9(10)-EpOME [endoplasmic reticulum] + H2O [endoplasmic reticulum] + NADP+ [endoplasmic reticulum]
   Genes: CYP1A2

317. (No13)
   2.1786e-05 prot_P13584 [extracellular] + pmet_HMR_2456 [endoplasmic reticulum] -> 9(10)-EpOME [endoplasmic reticulum] + H2O [endoplasmic reticulum] + NADP+ [endoplasmic reticulum]
   Genes: CYP4B1

318. (No14)
   2.1786e-05 prot_Q7Z449 [extracellular] + pmet_HMR_2456 [endoplasmic reticulum] -> 9(10)-EpOME [endoplasmic reticulum] + H2O [endoplasmic reticulum] + NADP+ [endoplasmic reticulum]
   Genes: CYP2U1

319. (No15)
   2.1786e-05 prot_P08684 [extracellular] + pmet_HMR_2456 [endoplasmic reticulum] -> 9(10)-EpOME [endoplasmic reticulum] + H2O [endoplasmic reticulum] + NADP+ [endoplasmic reticulum]
   Genes: CYP3A4

320. (No16)
   2.1786e-05 prot_P24462 [extracellular] + pmet_HMR_2456 [endoplasmic reticulum] -> 9(10)-EpOME [endoplasmic reticulum] + H2O [endoplasmic reticulum] + NADP+ [endoplasmic reticulum]
   Genes: CYP3A7

321. (No17)
   1.177e-05 prot_P33261 [extracellular] + pmet_HMR_2456 [endoplasmic reticulum] -> 9(10)-EpOME [endoplasmic reticulum] + H2O [endoplasmic reticulum] + NADP+ [endoplasmic reticulum]
   Genes: CYP2C19

322. (No18)
   2.1786e-05 prot_Q96SQ9 [extracellular] + pmet_HMR_2456 [endoplasmic reticulum] -> 9(10)-EpOME [endoplasmic reticulum] + H2O [endoplasmic reticulum] + NADP+ [endoplasmic reticulum]
   Genes: CYP2S1

323. (No19)
   0.0006065 prot_Q9HBI6 [extracellular] + pmet_HMR_2456 [endoplasmic reticulum] -> 9(10)-EpOME [endoplasmic reticulum] + H2O [endoplasmic reticulum] + NADP+ [endoplasmic reticulum]
   Genes: CYP4F11

324. (No20)
   2.1786e-05 prot_Q86W10 [extracellular] + pmet_HMR_2456 [endoplasmic reticulum] -> 9(10)-EpOME [endoplasmic reticulum] + H2O [endoplasmic reticulum] + NADP+ [endoplasmic reticulum]
   Genes: CYP4Z1

325. (No21)
   2.1786e-05 prot_Q9HCS2 [extracellular] + pmet_HMR_2456 [endoplasmic reticulum] -> 9(10)-EpOME [endoplasmic reticulum] + H2O [endoplasmic reticulum] + NADP+ [endoplasmic reticulum]
   Genes: CYP4F12

326. (No22)
   2.1786e-05 prot_Q8N118 [extracellular] + pmet_HMR_2456 [endoplasmic reticulum] -> 9(10)-EpOME [endoplasmic reticulum] + H2O [endoplasmic reticulum] + NADP+ [endoplasmic reticulum]
   Genes: CYP4X1

327. (No23)
   2.1786e-05 prot_P98187 [extracellular] + pmet_HMR_2456 [endoplasmic reticulum] -> 9(10)-EpOME [endoplasmic reticulum] + H2O [endoplasmic reticulum] + NADP+ [endoplasmic reticulum]
   Genes: CYP4F8

328. (No24)
   1.177e-05 prot_P20813 [extracellular] + pmet_HMR_2456 [endoplasmic reticulum] -> 9(10)-EpOME [endoplasmic reticulum] + H2O [endoplasmic reticulum] + NADP+ [endoplasmic reticulum]
   Genes: CYP2B6

329. (No25)
   2.1786e-05 prot_P24903 [extracellular] + pmet_HMR_2456 [endoplasmic reticulum] -> 9(10)-EpOME [endoplasmic reticulum] + H2O [endoplasmic reticulum] + NADP+ [endoplasmic reticulum]
   Genes: CYP2F1

330. (No26)
   2.1786e-05 prot_Q16696 [extracellular] + pmet_HMR_2456 [endoplasmic reticulum] -> 9(10)-EpOME [endoplasmic reticulum] + H2O [endoplasmic reticulum] + NADP+ [endoplasmic reticulum]
   Genes: CYP2A13

331. (No27)
   2.1786e-05 prot_P20853 [extracellular] + pmet_HMR_2456 [endoplasmic reticulum] -> 9(10)-EpOME [endoplasmic reticulum] + H2O [endoplasmic reticulum] + NADP+ [endoplasmic reticulum]
   Genes: CYP2A7

332. (No28)
   1.177e-05 prot_P11509 [extracellular] + pmet_HMR_2456 [endoplasmic reticulum] -> 9(10)-EpOME [endoplasmic reticulum] + H2O [endoplasmic reticulum] + NADP+ [endoplasmic reticulum]
   Genes: CYP2A6

333. (arm)
   H+ + linoleate + NADPH + O2 -> pmet_HMR_2457  (cytosol)
   Genes: CYP3A43 or CYP2D6 or CYP3A5 or CYP2C18 or CYP2E1 or CYP2J2 or CYP19A1 or CYP1B1 or CYP2C9 or CYP2C8 or CYP1A1 or CYP1A2 or CYP4B1 or CYP2U1 or CYP3A4 or CYP3A7 or CYP2C19 or CYP2S1 or CYP4F11 or CYP4Z1 or CYP4F12 or CYP4X1 or CYP4F8 or CYP2B6 or CYP2F1 or CYP2A13 or CYP2A7 or CYP2A6

334. (No1)
   2.1786e-05 prot_Q9HB55 [extracellular] + pmet_HMR_2457 [cytosol] -> 12(13)-EpOME [cytosol] + H2O [cytosol] + NADP+ [cytosol]
   Genes: CYP3A43

335. (No2)
   2.1786e-05 prot_P10635 [extracellular] + pmet_HMR_2457 [cytosol] -> 12(13)-EpOME [cytosol] + H2O [cytosol] + NADP+ [cytosol]
   Genes: CYP2D6

336. (No3)
   2.1786e-05 prot_P20815 [extracellular] + pmet_HMR_2457 [cytosol] -> 12(13)-EpOME [cytosol] + H2O [cytosol] + NADP+ [cytosol]
   Genes: CYP3A5

337. (No4)
   2.1786e-05 prot_P33260 [extracellular] + pmet_HMR_2457 [cytosol] -> 12(13)-EpOME [cytosol] + H2O [cytosol] + NADP+ [cytosol]
   Genes: CYP2C18

338. (No5)
   1.177e-05 prot_P05181 [extracellular] + pmet_HMR_2457 [cytosol] -> 12(13)-EpOME [cytosol] + H2O [cytosol] + NADP+ [cytosol]
   Genes: CYP2E1

339. (No6)
   2.1786e-05 prot_P51589 [extracellular] + pmet_HMR_2457 [cytosol] -> 12(13)-EpOME [cytosol] + H2O [cytosol] + NADP+ [cytosol]
   Genes: CYP2J2

340. (No7)
   5.3163e-06 prot_P11511 [extracellular] + pmet_HMR_2457 [cytosol] -> 12(13)-EpOME [cytosol] + H2O [cytosol] + NADP+ [cytosol]
   Genes: CYP19A1

341. (No8)
   2.1786e-05 prot_Q16678 [extracellular] + pmet_HMR_2457 [cytosol] -> 12(13)-EpOME [cytosol] + H2O [cytosol] + NADP+ [cytosol]
   Genes: CYP1B1

342. (No9)
   1.177e-05 prot_P11712 [extracellular] + pmet_HMR_2457 [cytosol] -> 12(13)-EpOME [cytosol] + H2O [cytosol] + NADP+ [cytosol]
   Genes: CYP2C9

343. (No10)
   2.1786e-05 prot_P10632 [extracellular] + pmet_HMR_2457 [cytosol] -> 12(13)-EpOME [cytosol] + H2O [cytosol] + NADP+ [cytosol]
   Genes: CYP2C8

344. (No11)
   2.1786e-05 prot_P04798 [extracellular] + pmet_HMR_2457 [cytosol] -> 12(13)-EpOME [cytosol] + H2O [cytosol] + NADP+ [cytosol]
   Genes: CYP1A1

345. (No12)
   2.1786e-05 prot_P05177 [extracellular] + pmet_HMR_2457 [cytosol] -> 12(13)-EpOME [cytosol] + H2O [cytosol] + NADP+ [cytosol]
   Genes: CYP1A2

346. (No13)
   2.1786e-05 prot_P13584 [extracellular] + pmet_HMR_2457 [cytosol] -> 12(13)-EpOME [cytosol] + H2O [cytosol] + NADP+ [cytosol]
   Genes: CYP4B1

347. (No14)
   2.1786e-05 prot_Q7Z449 [extracellular] + pmet_HMR_2457 [cytosol] -> 12(13)-EpOME [cytosol] + H2O [cytosol] + NADP+ [cytosol]
   Genes: CYP2U1

348. (No15)
   2.1786e-05 prot_P08684 [extracellular] + pmet_HMR_2457 [cytosol] -> 12(13)-EpOME [cytosol] + H2O [cytosol] + NADP+ [cytosol]
   Genes: CYP3A4

349. (No16)
   2.1786e-05 prot_P24462 [extracellular] + pmet_HMR_2457 [cytosol] -> 12(13)-EpOME [cytosol] + H2O [cytosol] + NADP+ [cytosol]
   Genes: CYP3A7

350. (No17)
   1.177e-05 prot_P33261 [extracellular] + pmet_HMR_2457 [cytosol] -> 12(13)-EpOME [cytosol] + H2O [cytosol] + NADP+ [cytosol]
   Genes: CYP2C19

351. (No18)
   2.1786e-05 prot_Q96SQ9 [extracellular] + pmet_HMR_2457 [cytosol] -> 12(13)-EpOME [cytosol] + H2O [cytosol] + NADP+ [cytosol]
   Genes: CYP2S1

352. (No19)
   0.0006065 prot_Q9HBI6 [extracellular] + pmet_HMR_2457 [cytosol] -> 12(13)-EpOME [cytosol] + H2O [cytosol] + NADP+ [cytosol]
   Genes: CYP4F11

353. (No20)
   2.1786e-05 prot_Q86W10 [extracellular] + pmet_HMR_2457 [cytosol] -> 12(13)-EpOME [cytosol] + H2O [cytosol] + NADP+ [cytosol]
   Genes: CYP4Z1

354. (No21)
   2.1786e-05 prot_Q9HCS2 [extracellular] + pmet_HMR_2457 [cytosol] -> 12(13)-EpOME [cytosol] + H2O [cytosol] + NADP+ [cytosol]
   Genes: CYP4F12

355. (No22)
   2.1786e-05 prot_Q8N118 [extracellular] + pmet_HMR_2457 [cytosol] -> 12(13)-EpOME [cytosol] + H2O [cytosol] + NADP+ [cytosol]
   Genes: CYP4X1

356. (No23)
   2.1786e-05 prot_P98187 [extracellular] + pmet_HMR_2457 [cytosol] -> 12(13)-EpOME [cytosol] + H2O [cytosol] + NADP+ [cytosol]
   Genes: CYP4F8

357. (No24)
   1.177e-05 prot_P20813 [extracellular] + pmet_HMR_2457 [cytosol] -> 12(13)-EpOME [cytosol] + H2O [cytosol] + NADP+ [cytosol]
   Genes: CYP2B6

358. (No25)
   2.1786e-05 prot_P24903 [extracellular] + pmet_HMR_2457 [cytosol] -> 12(13)-EpOME [cytosol] + H2O [cytosol] + NADP+ [cytosol]
   Genes: CYP2F1

359. (No26)
   2.1786e-05 prot_Q16696 [extracellular] + pmet_HMR_2457 [cytosol] -> 12(13)-EpOME [cytosol] + H2O [cytosol] + NADP+ [cytosol]
   Genes: CYP2A13

360. (No27)
   2.1786e-05 prot_P20853 [extracellular] + pmet_HMR_2457 [cytosol] -> 12(13)-EpOME [cytosol] + H2O [cytosol] + NADP+ [cytosol]
   Genes: CYP2A7

361. (No28)
   1.177e-05 prot_P11509 [extracellular] + pmet_HMR_2457 [cytosol] -> 12(13)-EpOME [cytosol] + H2O [cytosol] + NADP+ [cytosol]
   Genes: CYP2A6

362. (arm)
   H+ + linoleate + NADPH + O2 -> pmet_HMR_2458  (endoplasmic reticulum)
   Genes: CYP3A43 or CYP2D6 or CYP3A5 or CYP2C18 or CYP2E1 or CYP2J2 or CYP19A1 or CYP1B1 or CYP2C9 or CYP2C8 or CYP1A1 or CYP1A2 or CYP4B1 or CYP2U1 or CYP3A4 or CYP3A7 or CYP2C19 or CYP2S1 or CYP4F11 or CYP4Z1 or CYP4F12 or CYP4X1 or CYP4F8 or CYP2B6 or CYP2F1 or CYP2A13 or CYP2A7 or CYP2A6

363. (No1)
   2.1786e-05 prot_Q9HB55 [extracellular] + pmet_HMR_2458 [endoplasmic reticulum] -> 12(13)-EpOME [endoplasmic reticulum] + H2O [endoplasmic reticulum] + NADP+ [endoplasmic reticulum]
   Genes: CYP3A43

364. (arm)
   12(13)-EpOME + H2O -> pmet_HMR_2466  (endoplasmic reticulum)
   Genes: EPHX2 or EPHX1

365. (No1)
   5.5556e-05 prot_P34913 [extracellular] + pmet_HMR_2466 [endoplasmic reticulum] -> 12,13-hydroxyoctadec-9(z)-enoate [endoplasmic reticulum]
   Genes: EPHX2

366. (arm)
   12,13-hydroxyoctadec-9(z)-enoate + UDP-glucuronate -> pmet_HMR_2468  (endoplasmic reticulum)
   Genes: UGT2B10 or UGT2A3 or UGT2B28 or UGT3A1 or UGT2B4 or UGT1A6 or UGT3A2 or UGT2B7 or UGT2A1 or UGT2B15 or UGT2B17 or UGT2B11 or UGT1A5 or UGT1A9 or UGT1A1 or ENSG00000242366 or UGT1A10 or UGT1A3 or UGT1A7 or UGT1A4

367. (No1)
   1.9399e-07 prot_P36537 [extracellular] + pmet_HMR_2468 [endoplasmic reticulum] -> 12-hydroxy-13-O-D-glucuronoside-octadec-(9Z)-enoate [endoplasmic reticulum] + H+ [endoplasmic reticulum] + UDP [endoplasmic reticulum]
   Genes: UGT2B10

368. (No2)
   1.9399e-07 prot_Q6UWM9 [extracellular] + pmet_HMR_2468 [endoplasmic reticulum] -> 12-hydroxy-13-O-D-glucuronoside-octadec-(9Z)-enoate [endoplasmic reticulum] + H+ [endoplasmic reticulum] + UDP [endoplasmic reticulum]
   Genes: UGT2A3

369. (No3)
   1.9399e-07 prot_Q9BY64 [extracellular] + pmet_HMR_2468 [endoplasmic reticulum] -> 12-hydroxy-13-O-D-glucuronoside-octadec-(9Z)-enoate [endoplasmic reticulum] + H+ [endoplasmic reticulum] + UDP [endoplasmic reticulum]
   Genes: UGT2B28

370. (No4)
   1.9399e-07 prot_Q6NUS8 [extracellular] + pmet_HMR_2468 [endoplasmic reticulum] -> 12-hydroxy-13-O-D-glucuronoside-octadec-(9Z)-enoate [endoplasmic reticulum] + H+ [endoplasmic reticulum] + UDP [endoplasmic reticulum]
   Genes: UGT3A1

371. (No5)
   1.9399e-07 prot_P06133 [extracellular] + pmet_HMR_2468 [endoplasmic reticulum] -> 12-hydroxy-13-O-D-glucuronoside-octadec-(9Z)-enoate [endoplasmic reticulum] + H+ [endoplasmic reticulum] + UDP [endoplasmic reticulum]
   Genes: UGT2B4

372. (No6)
   1.9399e-07 prot_P19224 [extracellular] + pmet_HMR_2468 [endoplasmic reticulum] -> 12-hydroxy-13-O-D-glucuronoside-octadec-(9Z)-enoate [endoplasmic reticulum] + H+ [endoplasmic reticulum] + UDP [endoplasmic reticulum]
   Genes: UGT1A6

373. (No7)
   1.9399e-07 prot_Q3SY77 [extracellular] + pmet_HMR_2468 [endoplasmic reticulum] -> 12-hydroxy-13-O-D-glucuronoside-octadec-(9Z)-enoate [endoplasmic reticulum] + H+ [endoplasmic reticulum] + UDP [endoplasmic reticulum]
   Genes: UGT3A2

374. (No8)
   1.9399e-07 prot_P16662 [extracellular] + pmet_HMR_2468 [endoplasmic reticulum] -> 12-hydroxy-13-O-D-glucuronoside-octadec-(9Z)-enoate [endoplasmic reticulum] + H+ [endoplasmic reticulum] + UDP [endoplasmic reticulum]
   Genes: UGT2B7

375. (No9)
   1.9399e-07 prot_Q9Y4X1 [extracellular] + pmet_HMR_2468 [endoplasmic reticulum] -> 12-hydroxy-13-O-D-glucuronoside-octadec-(9Z)-enoate [endoplasmic reticulum] + H+ [endoplasmic reticulum] + UDP [endoplasmic reticulum]
   Genes: UGT2A1

376. (No10)
   1.9399e-07 prot_P54855 [extracellular] + pmet_HMR_2468 [endoplasmic reticulum] -> 12-hydroxy-13-O-D-glucuronoside-octadec-(9Z)-enoate [endoplasmic reticulum] + H+ [endoplasmic reticulum] + UDP [endoplasmic reticulum]
   Genes: UGT2B15

377. (No11)
   1.9399e-07 prot_O75795 [extracellular] + pmet_HMR_2468 [endoplasmic reticulum] -> 12-hydroxy-13-O-D-glucuronoside-octadec-(9Z)-enoate [endoplasmic reticulum] + H+ [endoplasmic reticulum] + UDP [endoplasmic reticulum]
   Genes: UGT2B17

378. (No12)
   1.9399e-07 prot_O75310 [extracellular] + pmet_HMR_2468 [endoplasmic reticulum] -> 12-hydroxy-13-O-D-glucuronoside-octadec-(9Z)-enoate [endoplasmic reticulum] + H+ [endoplasmic reticulum] + UDP [endoplasmic reticulum]
   Genes: UGT2B11

379. (No13)
   1.9399e-07 prot_P35504 [extracellular] + pmet_HMR_2468 [endoplasmic reticulum] -> 12-hydroxy-13-O-D-glucuronoside-octadec-(9Z)-enoate [endoplasmic reticulum] + H+ [endoplasmic reticulum] + UDP [endoplasmic reticulum]
   Genes: UGT1A5

380. (No14)
   1.9399e-07 prot_O60656 [extracellular] + pmet_HMR_2468 [endoplasmic reticulum] -> 12-hydroxy-13-O-D-glucuronoside-octadec-(9Z)-enoate [endoplasmic reticulum] + H+ [endoplasmic reticulum] + UDP [endoplasmic reticulum]
   Genes: UGT1A9

381. (No15)
   1.9399e-07 prot_P22309 [extracellular] + pmet_HMR_2468 [endoplasmic reticulum] -> 12-hydroxy-13-O-D-glucuronoside-octadec-(9Z)-enoate [endoplasmic reticulum] + H+ [endoplasmic reticulum] + UDP [endoplasmic reticulum]
   Genes: UGT1A1

382. (No16)
   1.9399e-07 prot_Q9HAW9 [extracellular] + pmet_HMR_2468 [endoplasmic reticulum] -> 12-hydroxy-13-O-D-glucuronoside-octadec-(9Z)-enoate [endoplasmic reticulum] + H+ [endoplasmic reticulum] + UDP [endoplasmic reticulum]
   Genes: ENSG00000242366

383. (No17)
   1.9399e-07 prot_Q9HAW8 [extracellular] + pmet_HMR_2468 [endoplasmic reticulum] -> 12-hydroxy-13-O-D-glucuronoside-octadec-(9Z)-enoate [endoplasmic reticulum] + H+ [endoplasmic reticulum] + UDP [endoplasmic reticulum]
   Genes: UGT1A10

384. (No18)
   1.9399e-07 prot_P35503 [extracellular] + pmet_HMR_2468 [endoplasmic reticulum] -> 12-hydroxy-13-O-D-glucuronoside-octadec-(9Z)-enoate [endoplasmic reticulum] + H+ [endoplasmic reticulum] + UDP [endoplasmic reticulum]
   Genes: UGT1A3

385. (No19)
   1.9399e-07 prot_Q9HAW7 [extracellular] + pmet_HMR_2468 [endoplasmic reticulum] -> 12-hydroxy-13-O-D-glucuronoside-octadec-(9Z)-enoate [endoplasmic reticulum] + H+ [endoplasmic reticulum] + UDP [endoplasmic reticulum]
   Genes: UGT1A7

386. (No20)
   1.9399e-07 prot_P22310 [extracellular] + pmet_HMR_2468 [endoplasmic reticulum] -> 12-hydroxy-13-O-D-glucuronoside-octadec-(9Z)-enoate [endoplasmic reticulum] + H+ [endoplasmic reticulum] + UDP [endoplasmic reticulum]
   Genes: UGT1A4

387. (arm)
   12,13-hydroxyoctadec-9(z)-enoate + UDP-glucuronate -> pmet_HMR_2470  (endoplasmic reticulum)
   Genes: UGT2B10 or UGT2A3 or UGT2B28 or UGT3A1 or UGT2B4 or UGT1A6 or UGT3A2 or UGT2B7 or UGT2A1 or UGT2B15 or UGT2B17 or UGT2B11 or UGT1A5 or UGT1A9 or UGT1A1 or ENSG00000242366 or UGT1A10 or UGT1A3 or UGT1A7 or UGT1A4

388. (No1)
   1.9399e-07 prot_P36537 [extracellular] + pmet_HMR_2470 [endoplasmic reticulum] -> 12-O-D-glucuronoside-13-hydroxyoctadec-(9Z)-enoate [endoplasmic reticulum] + H+ [endoplasmic reticulum] + UDP [endoplasmic reticulum]
   Genes: UGT2B10

389. (No2)
   1.9399e-07 prot_Q6UWM9 [extracellular] + pmet_HMR_2470 [endoplasmic reticulum] -> 12-O-D-glucuronoside-13-hydroxyoctadec-(9Z)-enoate [endoplasmic reticulum] + H+ [endoplasmic reticulum] + UDP [endoplasmic reticulum]
   Genes: UGT2A3

390. (No3)
   1.9399e-07 prot_Q9BY64 [extracellular] + pmet_HMR_2470 [endoplasmic reticulum] -> 12-O-D-glucuronoside-13-hydroxyoctadec-(9Z)-enoate [endoplasmic reticulum] + H+ [endoplasmic reticulum] + UDP [endoplasmic reticulum]
   Genes: UGT2B28

391. (No4)
   1.9399e-07 prot_Q6NUS8 [extracellular] + pmet_HMR_2470 [endoplasmic reticulum] -> 12-O-D-glucuronoside-13-hydroxyoctadec-(9Z)-enoate [endoplasmic reticulum] + H+ [endoplasmic reticulum] + UDP [endoplasmic reticulum]
   Genes: UGT3A1

392. (No5)
   1.9399e-07 prot_P06133 [extracellular] + pmet_HMR_2470 [endoplasmic reticulum] -> 12-O-D-glucuronoside-13-hydroxyoctadec-(9Z)-enoate [endoplasmic reticulum] + H+ [endoplasmic reticulum] + UDP [endoplasmic reticulum]
   Genes: UGT2B4

393. (No6)
   1.9399e-07 prot_P19224 [extracellular] + pmet_HMR_2470 [endoplasmic reticulum] -> 12-O-D-glucuronoside-13-hydroxyoctadec-(9Z)-enoate [endoplasmic reticulum] + H+ [endoplasmic reticulum] + UDP [endoplasmic reticulum]
   Genes: UGT1A6

394. (No7)
   1.9399e-07 prot_Q3SY77 [extracellular] + pmet_HMR_2470 [endoplasmic reticulum] -> 12-O-D-glucuronoside-13-hydroxyoctadec-(9Z)-enoate [endoplasmic reticulum] + H+ [endoplasmic reticulum] + UDP [endoplasmic reticulum]
   Genes: UGT3A2

395. (No8)
   1.9399e-07 prot_P16662 [extracellular] + pmet_HMR_2470 [endoplasmic reticulum] -> 12-O-D-glucuronoside-13-hydroxyoctadec-(9Z)-enoate [endoplasmic reticulum] + H+ [endoplasmic reticulum] + UDP [endoplasmic reticulum]
   Genes: UGT2B7

396. (No9)
   1.9399e-07 prot_Q9Y4X1 [extracellular] + pmet_HMR_2470 [endoplasmic reticulum] -> 12-O-D-glucuronoside-13-hydroxyoctadec-(9Z)-enoate [endoplasmic reticulum] + H+ [endoplasmic reticulum] + UDP [endoplasmic reticulum]
   Genes: UGT2A1

397. (No10)
   1.9399e-07 prot_P54855 [extracellular] + pmet_HMR_2470 [endoplasmic reticulum] -> 12-O-D-glucuronoside-13-hydroxyoctadec-(9Z)-enoate [endoplasmic reticulum] + H+ [endoplasmic reticulum] + UDP [endoplasmic reticulum]
   Genes: UGT2B15

398. (No11)
   1.9399e-07 prot_O75795 [extracellular] + pmet_HMR_2470 [endoplasmic reticulum] -> 12-O-D-glucuronoside-13-hydroxyoctadec-(9Z)-enoate [endoplasmic reticulum] + H+ [endoplasmic reticulum] + UDP [endoplasmic reticulum]
   Genes: UGT2B17

399. (No12)
   1.9399e-07 prot_O75310 [extracellular] + pmet_HMR_2470 [endoplasmic reticulum] -> 12-O-D-glucuronoside-13-hydroxyoctadec-(9Z)-enoate [endoplasmic reticulum] + H+ [endoplasmic reticulum] + UDP [endoplasmic reticulum]
   Genes: UGT2B11

400. (No13)
   1.9399e-07 prot_P35504 [extracellular] + pmet_HMR_2470 [endoplasmic reticulum] -> 12-O-D-glucuronoside-13-hydroxyoctadec-(9Z)-enoate [endoplasmic reticulum] + H+ [endoplasmic reticulum] + UDP [endoplasmic reticulum]
   Genes: UGT1A5

401. (No14)
   1.9399e-07 prot_O60656 [extracellular] + pmet_HMR_2470 [endoplasmic reticulum] -> 12-O-D-glucuronoside-13-hydroxyoctadec-(9Z)-enoate [endoplasmic reticulum] + H+ [endoplasmic reticulum] + UDP [endoplasmic reticulum]
   Genes: UGT1A9

402. (No15)
   1.9399e-07 prot_P22309 [extracellular] + pmet_HMR_2470 [endoplasmic reticulum] -> 12-O-D-glucuronoside-13-hydroxyoctadec-(9Z)-enoate [endoplasmic reticulum] + H+ [endoplasmic reticulum] + UDP [endoplasmic reticulum]
   Genes: UGT1A1

403. (No16)
   1.9399e-07 prot_Q9HAW9 [extracellular] + pmet_HMR_2470 [endoplasmic reticulum] -> 12-O-D-glucuronoside-13-hydroxyoctadec-(9Z)-enoate [endoplasmic reticulum] + H+ [endoplasmic reticulum] + UDP [endoplasmic reticulum]
   Genes: ENSG00000242366

404. (No17)
   1.9399e-07 prot_Q9HAW8 [extracellular] + pmet_HMR_2470 [endoplasmic reticulum] -> 12-O-D-glucuronoside-13-hydroxyoctadec-(9Z)-enoate [endoplasmic reticulum] + H+ [endoplasmic reticulum] + UDP [endoplasmic reticulum]
   Genes: UGT1A10

405. (No18)
   1.9399e-07 prot_P35503 [extracellular] + pmet_HMR_2470 [endoplasmic reticulum] -> 12-O-D-glucuronoside-13-hydroxyoctadec-(9Z)-enoate [endoplasmic reticulum] + H+ [endoplasmic reticulum] + UDP [endoplasmic reticulum]
   Genes: UGT1A3

406. (No19)
   1.9399e-07 prot_Q9HAW7 [extracellular] + pmet_HMR_2470 [endoplasmic reticulum] -> 12-O-D-glucuronoside-13-hydroxyoctadec-(9Z)-enoate [endoplasmic reticulum] + H+ [endoplasmic reticulum] + UDP [endoplasmic reticulum]
   Genes: UGT1A7

407. (No20)
   1.9399e-07 prot_P22310 [extracellular] + pmet_HMR_2470 [endoplasmic reticulum] -> 12-O-D-glucuronoside-13-hydroxyoctadec-(9Z)-enoate [endoplasmic reticulum] + H+ [endoplasmic reticulum] + UDP [endoplasmic reticulum]
   Genes: UGT1A4

408. (reversible) (arm)
   12,13-hydroxyoctadec-9(z)-enoate -> pmet_HMR_2466_REV  (endoplasmic reticulum)
   Genes: EPHX2 or EPHX1

409. (reversible) (No1)
   5.5556e-05 prot_P34913 [extracellular] + pmet_HMR_2466_REV [endoplasmic reticulum] -> 12(13)-EpOME [endoplasmic reticulum] + H2O [endoplasmic reticulum]
   Genes: EPHX2

410. (reversible) (No2)
   0.00020745 prot_P07099 [extracellular] + pmet_HMR_2466_REV [endoplasmic reticulum] -> 12(13)-EpOME [endoplasmic reticulum] + H2O [endoplasmic reticulum]
   Genes: EPHX1

411. (No2)
   0.00020745 prot_P07099 [extracellular] + pmet_HMR_2466 [endoplasmic reticulum] -> 12,13-hydroxyoctadec-9(z)-enoate [endoplasmic reticulum]
   Genes: EPHX1

412. (No2)
   2.1786e-05 prot_P10635 [extracellular] + pmet_HMR_2458 [endoplasmic reticulum] -> 12(13)-EpOME [endoplasmic reticulum] + H2O [endoplasmic reticulum] + NADP+ [endoplasmic reticulum]
   Genes: CYP2D6

413. (No3)
   2.1786e-05 prot_P20815 [extracellular] + pmet_HMR_2458 [endoplasmic reticulum] -> 12(13)-EpOME [endoplasmic reticulum] + H2O [endoplasmic reticulum] + NADP+ [endoplasmic reticulum]
   Genes: CYP3A5

414. (No4)
   2.1786e-05 prot_P33260 [extracellular] + pmet_HMR_2458 [endoplasmic reticulum] -> 12(13)-EpOME [endoplasmic reticulum] + H2O [endoplasmic reticulum] + NADP+ [endoplasmic reticulum]
   Genes: CYP2C18

415. (No5)
   1.177e-05 prot_P05181 [extracellular] + pmet_HMR_2458 [endoplasmic reticulum] -> 12(13)-EpOME [endoplasmic reticulum] + H2O [endoplasmic reticulum] + NADP+ [endoplasmic reticulum]
   Genes: CYP2E1

416. (No6)
   2.1786e-05 prot_P51589 [extracellular] + pmet_HMR_2458 [endoplasmic reticulum] -> 12(13)-EpOME [endoplasmic reticulum] + H2O [endoplasmic reticulum] + NADP+ [endoplasmic reticulum]
   Genes: CYP2J2

417. (No7)
   5.3163e-06 prot_P11511 [extracellular] + pmet_HMR_2458 [endoplasmic reticulum] -> 12(13)-EpOME [endoplasmic reticulum] + H2O [endoplasmic reticulum] + NADP+ [endoplasmic reticulum]
   Genes: CYP19A1

418. (No8)
   2.1786e-05 prot_Q16678 [extracellular] + pmet_HMR_2458 [endoplasmic reticulum] -> 12(13)-EpOME [endoplasmic reticulum] + H2O [endoplasmic reticulum] + NADP+ [endoplasmic reticulum]
   Genes: CYP1B1

419. (No9)
   1.177e-05 prot_P11712 [extracellular] + pmet_HMR_2458 [endoplasmic reticulum] -> 12(13)-EpOME [endoplasmic reticulum] + H2O [endoplasmic reticulum] + NADP+ [endoplasmic reticulum]
   Genes: CYP2C9

420. (No10)
   2.1786e-05 prot_P10632 [extracellular] + pmet_HMR_2458 [endoplasmic reticulum] -> 12(13)-EpOME [endoplasmic reticulum] + H2O [endoplasmic reticulum] + NADP+ [endoplasmic reticulum]
   Genes: CYP2C8

421. (No11)
   2.1786e-05 prot_P04798 [extracellular] + pmet_HMR_2458 [endoplasmic reticulum] -> 12(13)-EpOME [endoplasmic reticulum] + H2O [endoplasmic reticulum] + NADP+ [endoplasmic reticulum]
   Genes: CYP1A1

422. (No12)
   2.1786e-05 prot_P05177 [extracellular] + pmet_HMR_2458 [endoplasmic reticulum] -> 12(13)-EpOME [endoplasmic reticulum] + H2O [endoplasmic reticulum] + NADP+ [endoplasmic reticulum]
   Genes: CYP1A2

423. (No13)
   2.1786e-05 prot_P13584 [extracellular] + pmet_HMR_2458 [endoplasmic reticulum] -> 12(13)-EpOME [endoplasmic reticulum] + H2O [endoplasmic reticulum] + NADP+ [endoplasmic reticulum]
   Genes: CYP4B1

424. (No14)
   2.1786e-05 prot_Q7Z449 [extracellular] + pmet_HMR_2458 [endoplasmic reticulum] -> 12(13)-EpOME [endoplasmic reticulum] + H2O [endoplasmic reticulum] + NADP+ [endoplasmic reticulum]
   Genes: CYP2U1

425. (No15)
   2.1786e-05 prot_P08684 [extracellular] + pmet_HMR_2458 [endoplasmic reticulum] -> 12(13)-EpOME [endoplasmic reticulum] + H2O [endoplasmic reticulum] + NADP+ [endoplasmic reticulum]
   Genes: CYP3A4

426. (No16)
   2.1786e-05 prot_P24462 [extracellular] + pmet_HMR_2458 [endoplasmic reticulum] -> 12(13)-EpOME [endoplasmic reticulum] + H2O [endoplasmic reticulum] + NADP+ [endoplasmic reticulum]
   Genes: CYP3A7

427. (No17)
   1.177e-05 prot_P33261 [extracellular] + pmet_HMR_2458 [endoplasmic reticulum] -> 12(13)-EpOME [endoplasmic reticulum] + H2O [endoplasmic reticulum] + NADP+ [endoplasmic reticulum]
   Genes: CYP2C19

428. (No18)
   2.1786e-05 prot_Q96SQ9 [extracellular] + pmet_HMR_2458 [endoplasmic reticulum] -> 12(13)-EpOME [endoplasmic reticulum] + H2O [endoplasmic reticulum] + NADP+ [endoplasmic reticulum]
   Genes: CYP2S1

429. (No19)
   0.0006065 prot_Q9HBI6 [extracellular] + pmet_HMR_2458 [endoplasmic reticulum] -> 12(13)-EpOME [endoplasmic reticulum] + H2O [endoplasmic reticulum] + NADP+ [endoplasmic reticulum]
   Genes: CYP4F11

430. (No20)
   2.1786e-05 prot_Q86W10 [extracellular] + pmet_HMR_2458 [endoplasmic reticulum] -> 12(13)-EpOME [endoplasmic reticulum] + H2O [endoplasmic reticulum] + NADP+ [endoplasmic reticulum]
   Genes: CYP4Z1

431. (No21)
   2.1786e-05 prot_Q9HCS2 [extracellular] + pmet_HMR_2458 [endoplasmic reticulum] -> 12(13)-EpOME [endoplasmic reticulum] + H2O [endoplasmic reticulum] + NADP+ [endoplasmic reticulum]
   Genes: CYP4F12

432. (No22)
   2.1786e-05 prot_Q8N118 [extracellular] + pmet_HMR_2458 [endoplasmic reticulum] -> 12(13)-EpOME [endoplasmic reticulum] + H2O [endoplasmic reticulum] + NADP+ [endoplasmic reticulum]
   Genes: CYP4X1

433. (No23)
   2.1786e-05 prot_P98187 [extracellular] + pmet_HMR_2458 [endoplasmic reticulum] -> 12(13)-EpOME [endoplasmic reticulum] + H2O [endoplasmic reticulum] + NADP+ [endoplasmic reticulum]
   Genes: CYP4F8

434. (No24)
   1.177e-05 prot_P20813 [extracellular] + pmet_HMR_2458 [endoplasmic reticulum] -> 12(13)-EpOME [endoplasmic reticulum] + H2O [endoplasmic reticulum] + NADP+ [endoplasmic reticulum]
   Genes: CYP2B6

435. (No25)
   2.1786e-05 prot_P24903 [extracellular] + pmet_HMR_2458 [endoplasmic reticulum] -> 12(13)-EpOME [endoplasmic reticulum] + H2O [endoplasmic reticulum] + NADP+ [endoplasmic reticulum]
   Genes: CYP2F1

436. (No26)
   2.1786e-05 prot_Q16696 [extracellular] + pmet_HMR_2458 [endoplasmic reticulum] -> 12(13)-EpOME [endoplasmic reticulum] + H2O [endoplasmic reticulum] + NADP+ [endoplasmic reticulum]
   Genes: CYP2A13

437. (No27)
   2.1786e-05 prot_P20853 [extracellular] + pmet_HMR_2458 [endoplasmic reticulum] -> 12(13)-EpOME [endoplasmic reticulum] + H2O [endoplasmic reticulum] + NADP+ [endoplasmic reticulum]
   Genes: CYP2A7

438. (No28)
   1.177e-05 prot_P11509 [extracellular] + pmet_HMR_2458 [endoplasmic reticulum] -> 12(13)-EpOME [endoplasmic reticulum] + H2O [endoplasmic reticulum] + NADP+ [endoplasmic reticulum]
   Genes: CYP2A6